One subsystem of AGORA2 Campylobacter coli 37 05, a genome-scale metabolic model of Campylobacter coli 37 05, version 2.01: 7 reactions and 9 genes.

reaction | equation | compartment | EC | gene rule | PMID
arabinose-5-phosphate isomerase | D-ribulose 5-phosphate(2-) ⇌ D-Arabinose 5-phosphate | cytosol | 5.3.1.13 | CCO74_RS01590 | -
altronate hydrolase | D-Altronate → 2-Dehydro-3-deoxy-D-gluconate + H2O | cytosol | 4.2.1.7 | FOC43_RS05020 or FOC43_RS05015 | -
2-dehydro-3-deoxygluconokinase | 2-Dehydro-3-deoxy-D-gluconate + ATP → 2-Dehydro-3-deoxy-D-gluconate 6-phosphate + ADP + H+ | cytosol | 2.7.1.178, 2.7.1.45 | CCO74_RS04350 | -
D ribose aldose ketose isomerase | D-ribose ⇌ D-ribulose | cytosol | - | CCO74_RS07200 | -
D-Galactono-1,4-lactone hydroxyacylhydrolase | gamma-D-Galactonolactone + H2O ⇌ D-Galactonate + H+ | cytosol | - | pth | -
L-ribulose-5-phosphate 3-epimerase | L-Ribulose 5-phosphate ⇌ L-Xylulose 5-phosphate | cytosol | 5.1.3.22, 5.-.-.- | 887301.3.271_38.peg | -
xylose isomerase | aldehydo-D-xylose ⇌ D-xylulose | cytosol | 5.3.1.5 | WP_002798730.1 or CCO74_RS04740 | -

Genes: CCO74_RS01590, FOC43_RS05020, FOC43_RS05015, CCO74_RS04350, CCO74_RS07200, pth, 887301.3.271_38.peg, WP_002798730.1, CCO74_RS04740

Subsystem: Pentose and glucuronate interconversions